A KEGG organism pathway
Organism: Roseateles sp. MS654 (Prokaryotes > Bacteria > Betaproteobacteria > Roseateles)
Projected from a reference pathway through KEGG orthologs, so not all of it need apply to this organism.
Only part of this genome's gene assignments is listed here.

Reaction sequence 1 (genes listed for only part of it):
1. D-Glucose 1-phosphate => dTDP-glucose. Reaction R02328.
2. dTDP-glucose => dTDP-4-oxo-6-deoxy-D-glucose. dTDP-glucose <=> dTDP-4-oxo-6-deoxy-D-glucose + H2O (R06513, EC 4.2.1.46). Catalysed by dTDP-glucose 4,6-dehydratase: rfbB (ACO228_14265).
3. dTDP-4-oxo-6-deoxy-D-glucose => dTDP-4-dehydro-beta-L-rhamnose. Reaction R06514.
4. dTDP-4-dehydro-beta-L-rhamnose => dTDP-L-rhamnose. dTDP-L-rhamnose + NADP+ <=> dTDP-4-dehydro-beta-L-rhamnose + NADPH + H+ (R02777, EC 1.1.1.133). Catalysed by dTDP-4-dehydrorhamnose reductase: rfbD (ACO228_14270).

The pathway described above: Streptomycin biosynthesis - Roseateles sp. MS654
KEGG pathway roj00521
Class: Metabolism > Biosynthesis of other secondary metabolites

Modules complete in this genome:
- dTDP-L-Rha biosynthesis, Glc-1P => dTDP-L-Rha (M00793)
